Cardiolipin Biosynthesis CL(16:1(9Z)/18:1(11Z)/18:2(9Z,12Z)/18:1(11Z)) (SMP0093135, PW094156)

Organism: Rattus norvegicus
Category: Metabolic

Description
Cardiolipin (CL) is an important component of the inner mitochondrial membrane where it constitutes about 20% of the total lipid composition. It is essential for the optimal function of numerous enzymes that are involved in mitochondrial energy metabolism (Wikipedia). Cardiolipin biosynthesis occurs mainly in the mitochondria, but there also exists an alternative synthesis route for CDP-diacylglycerol that takes place in the endoplasmic reticulum. This second route may supplement this pathway. All membrane-localized enzymes are coloured dark green in the image. First, dihydroxyacetone phosphate (or glycerone phosphate) from glycolysis is used by the cytosolic enzyme glycerol-3-phosphate dehydrogenase [NAD(+)] to synthesize sn-glycerol 3-phosphate. Second, the mitochondrial outer membrane enzyme glycerol-3-phosphate acyltransferase esterifies an acyl-group to the sn-1 position of sn-glycerol 3-phosphate to form 1-acyl-sn-glycerol 3-phosphate (lysophosphatidic acid or LPA). Third, the enzyme 1-acyl-sn-glycerol-3-phosphate acyltransferase converts LPA into phosphatidic acid (PA or 1,2-diacyl-sn-glycerol 3-phosphate) by esterifying an acyl-group to the sn-2 position of the glycerol backbone. PA is then transferred to the inner mitochondrial membrane to continue cardiolipin synthesis. Fourth, magnesium-dependent phosphatidate cytidylyltransferase catalyzes the conversion of PA into CDP-diacylglycerol. Fifth, CDP-diacylglycerol--glycerol-3-phosphate 3-phosphatidyltransferase synthesizes phosphatidylglycerophosphate (PGP). Sixth, phosphatidylglycerophosphatase and protein-tyrosine phosphatase dephosphorylates PGP to form phosphatidylglycerol (PG). Last, cardiolipin synthase catalyzes the synthesis of cardiolipin by transferring a phosphatidyl group from a second CDP-diacylglycerol to PG. It requires a divalent metal cation cofactor.

Proteins
Phosphatidate cytidylyltransferase (Cds2, G3V8W2); Phosphatidylglycerophosphatase and protein-tyrosine phosphatase 1 (Ptpmt1, G3V7B6); CDP-diacylglycerol--glycerol-3-phosphate 3-phosphatidyltransferase (Pgs1, D4A5W8); Cardiolipin synthase (CMP-forming) (Crls1, Q5U2V5); Glycerol-3-phosphate dehydrogenase [NAD(+)] (Gpd1l, D3ZAP9); Glycerol-3-phosphate acyltransferase 2, mitochondrial (Gpat2, D3ZI76); 1-acylglycerol-3-phosphate O-acyltransferase 1

Metabolites
CDP-DG(16:1(9Z)/18:1(11Z)); CDP-DG(18:2(9Z,12Z)/18:1(11Z)); CL(16:1(9Z)/18:1(11Z)/18:2(9Z,12Z)/18:1(11Z)); Coenzyme A; Cytidine monophosphate; Cytidine triphosphate; Dihydroxyacetone phosphate; Glycerol 3-phosphate; Hydrogen Ion; LPA(16:1(9Z)/0:0); NAD; NADH; PA(16:1(9Z)/18:1(11Z)); PG(16:1(9Z)/18:1(11Z)); PGP(16:1(9Z)/18:1(11Z)); Palmitoleyl-CoA; Phosphate; Pyrophosphate; Water; cis-Vaccenoyl-CoA

Reactions and transport
1. NADH + Dihydroxyacetone phosphate + Hydrogen Ion => NAD + Glycerol 3-phosphate; catalyst: Glycerol-3-phosphate dehydrogenase [NAD(+)], cytoplasmic (Gpd1l)
2. Palmitoleyl-CoA + Glycerol 3-phosphate => Coenzyme A + LPA(16:1(9Z)/0:0); catalyst: Glycerol-3-phosphate acyltransferase 2, mitochondrial (Gpat2)
3. LPA(16:1(9Z)/0:0) + cis-Vaccenoyl-CoA => Coenzyme A + PA(16:1(9Z)/18:1(11Z)); catalyst: 1-acylglycerol-3-phosphate O-acyltransferase 1
4. Transport: PA(16:1(9Z)/18:1(11Z)) [Mitochondrial Outer Membrane] => PA(16:1(9Z)/18:1(11Z)) [Mitochondrial Inner Membrane]
5. PA(16:1(9Z)/18:1(11Z)) + Cytidine triphosphate => CDP-DG(16:1(9Z)/18:1(11Z)) + Pyrophosphate; catalyst: Phosphatidate cytidylyltransferase (Cds2); EC 2.7.7.41
6. CDP-DG(16:1(9Z)/18:1(11Z)) + Glycerol 3-phosphate => Cytidine monophosphate + PGP(16:1(9Z)/18:1(11Z)); catalyst: CDP-diacylglycerol--glycerol-3-phosphate 3-phosphatidyltransferase (Pgs1); EC 2.7.8.5
7. Water + PGP(16:1(9Z)/18:1(11Z)) => PG(16:1(9Z)/18:1(11Z)) + Phosphate; catalyst: Phosphatidylglycerophosphatase and protein-tyrosine phosphatase 1 (Ptpmt1)
8. CDP-DG(18:2(9Z,12Z)/18:1(11Z)) + PG(16:1(9Z)/18:1(11Z)) => Cytidine monophosphate + CL(16:1(9Z)/18:1(11Z)/18:2(9Z,12Z)/18:1(11Z)); catalyst: Cardiolipin synthase (CMP-forming) (Crls1)

Linked pathways
Glycolysis via Dihydroxyacetone phosphate